Reactions with no subsystem in an organism or community that the file does not name (part 2 of 3)
Subsystem of S70_minglc_871_04-11-2021 (andreas-wagner-uzh/community-assembly-2022), a genome-scale metabolic model of an organism or community that the file does not name. It holds 732 reactions.

- L-Glutamate + H+ => CO2 + 4abut in the cytosol. ijo1366_ECOLI_821_GLUDC, no gene assigned.
- ATP + L-Glutamate + NH3 => ADP + Phosphate + L-Glutamine + H+ in the cytosol. ijo1366_ECOLI_502_GLNS, no gene assigned.
- L-Glutamine + prlp => L-Glutamate + H+ + eig3p + aicar in the cytosol. ijo1366_ECOLI_819_IG3PS, no gene assigned.
- H2O + O2 + L-Glutamate <=> NH3 + 2-Oxoglutarate + H2O2 in the cytosol. L-Glutamate:oxygen oxidoreductase (deaminating), no gene assigned.
- L-Glutamate + ohpb <=> 2-Oxoglutarate + 4-(Phosphonooxy)-threonine in the cytosol. ijo1366_ECOLI_824_OHPBAT, no gene assigned.
- 2-Oxoglutarate + L-Phenylalanine <=> L-Glutamate + phpyr in the cytosol. ijo1366_ECOLI_372_PHETA1, no gene assigned.
- ATP + L-Glutamate + dhpt => ADP + Phosphate + H+ + dhf in the cytosol. ijo1366_ECOLI_471_DHFS, no gene assigned.
- NADPH + H+ + dhf <=> NADP + Tetrahydrofolate in the cytosol. ijo1366_ECOLI_691_DHFR, no gene assigned.
- 10-Formyltetrahydrofolate + aicar <=> Tetrahydrofolate + fprica in the cytosol. ijo1366_ECOLI_42_AICART, no gene assigned.
- ATP + for + Tetrahydrofolate => ADP + Phosphate + 10-Formyltetrahydrofolate in the cytosol. Formate-tetrahydrofolate ligase, no gene assigned.
- H2O + imp <=> fprica in the cytosol. ijo1366_ECOLI_946_IMPC, no gene assigned.
- L-Glutamate + 3php => 2-Oxoglutarate + pser-L in the cytosol. ijo1366_ECOLI_243_PSERT, no gene assigned.
- H2O + pser-L => Phosphate + L-Serine in the cytosol. ijo1366_ECOLI_1011_PSP_L, no gene assigned.
- L-Serine => Pyruvate + NH3 in the cytosol. ijo1366_ECOLI_1145_SERD_L, no gene assigned.
- H2O + Phosphoenolpyruvate <=> Phosphate + Pyruvate in the cytosol. Phosphoenolpyruvate phosphohydrolase, no gene assigned.
- Pyruvate + aspsa => 2 H2O + H+ + 23dhdp in the cytosol. ijo1366_ECOLI_445_DHDPS, no gene assigned.
- NADPH + H+ + 23dhdp => NADP + thdp in the cytosol. ijo1366_ECOLI_68_DHDPRy, no gene assigned.
- L-Alanine + 3mob <=> Pyruvate + L-Valine in the cytosol. Valine-pyruvate aminotransferase, no gene assigned.
- Pyruvate + 2-Hydroxyethyl-ThPP => TPP + ALCTT in the cytosol. 2-Acetolactate pyruvate-lyase (carboxylating), no gene assigned.
- TPP + s7p <=> H+ + ribose-5-phosphate + 2-(1,2-Dihydroxyethyl)-TPP in the cytosol. D-Sedoheptulose-7-phosphate:thiamin diphosphate, no gene assigned.
- ribose-5-phosphate <=> ru5p-D in the cytosol. ijo1366_ECOLI_1133_RPI, no gene assigned.
- ru5p-D => for + H+ + db4p in the cytosol. ijo1366_ECOLI_1137_DB4PS, no gene assigned.
- H2O + 2-Hydroxy-5-methyl-cis,cis-muconic semialdehyde <=> for + 2-Oxohex-trans-4-enoate in the cytosol. 2-Hydroxy-5-methyl-cis,cis-muconic semialdehyde formylhydrolase, no gene assigned.
- 4r5au + db4p => 2 H2O + Phosphate + dmlz in the cytosol. ijo1366_ECOLI_261_RBFSa, no gene assigned.
- 2 dmlz => Riboflavin + 4r5au in the cytosol. ijo1366_ECOLI_19_RBFSb, no gene assigned.
- ATP + Riboflavin => ADP + fmn + H+ in the cytosol. ijo1366_ECOLI_557_RBFK, no gene assigned.
- ATP + fmn + H+ => PPi + FAD in the cytosol. ijo1366_ECOLI_486_FMNAT, no gene assigned.
- NADH + H+ + Riboflavin => NAD + rbflvrd in the cytosol. ijo1366_ECOLI_894_FLVRx, no gene assigned.
- rbflvrd + 2 fe3hox => 2 Fe2+ + 2 H+ + Riboflavin + 2 fe3hox-un in the cytosol. ECOLI_21_FE3HOXR3, no gene assigned.
- H2O + ATP + 2 Fe2+ + fadh2 + SufBCD with bound [2Fe-2S] cluster + 2 SufSE with bound sulfur => ADP + Phosphate + FAD + 7 H+ + SufBCD with two bound [2Fe-2S] clusters + 2 SufSE sulfur acceptor complex in the cytosol. SUF [2Fe-2S] Synthesis II, no gene assigned.
- 2 Fe2+ + fadh2 + 2 IscS with bound sulfur + IscU scaffold protein => FAD + 6 H+ + 2 IscS sulfur acceptor protein + IscU with bound [2Fe-2S] cluster in the cytosol. ISC [2Fe-2S] Synthesis, no gene assigned.
- L-Cysteine + IscS sulfur acceptor protein => L-Alanine + IscS with bound sulfur in the cytosol. ISC Cysteine desulfuration, no gene assigned.
- L-Alanine <=> D-Alanine in the cytosol. ijo1366_ECOLI_385_ALAR, no gene assigned.
- Pyridoxal phosphate + D-Alanine => Pyruvate + pyam5p in the cytosol. ijo1366_ECOLI_380_ALATA_D2, no gene assigned.
- chor <=> Pyruvate + SALC in the cytosol. salicylate synthase, no gene assigned.
- Pyruvate + CTP <=> Phosphoenolpyruvate + cdp in the cytosol. CTP:pyruvate O2-phosphotransferase, no gene assigned.
- uacgam + Phosphoenolpyruvate => Phosphate + uaccg in the cytosol. ijo1366_ECOLI_1119_UAGCVT, no gene assigned.
- NADPH + H+ + uaccg => NADP + uamr in the cytosol. ijo1366_ECOLI_920_UAPGR, no gene assigned.
- ATP + uamr + L-alanine-D-glutamate-meso-2,6-diaminoheptanedioate-D-alanine => ADP + Phosphate + H+ + um4p in the cytosol. ijo1366_ECOLI_1071_UM4PL, no gene assigned.
- ATP + L-Alanine + uamr => ADP + Phosphate + H+ + uama in the cytosol. ijo1366_ECOLI_382_UAMAS, no gene assigned.
- ATP + glu-D + uama => ADP + Phosphate + H+ + uamag in the cytosol. ijo1366_ECOLI_500_UAMAGS, no gene assigned.
- ATP + 26dap-M + uamag => ADP + Phosphate + H+ + ugmd in the cytosol. ijo1366_ECOLI_79_UAAGDS, no gene assigned.
- ATP + alaala + ugmd => ADP + Phosphate + H+ + UDP-N-acetylmuramoyl-L-Ala-D-gamma-Glu-6-carboxy-L-Lys-(D-Ala)2 in the cytosol. ijo1366_ECOLI_386_UGMDDS, no gene assigned.
- Undecaprenylphosphate + UDP-N-acetylmuramoyl-L-Ala-D-gamma-Glu-6-carboxy-L-Lys-(D-Ala)2 => ump + uagmda in the cytosol. ijo1366_ECOLI_1161_PAPPT3, no gene assigned.
- ATP + ump <=> ADP + udp in the cytosol. ijo1366_ECOLI_571_UMPK, no gene assigned.
- uacgam + uagmda => udp + H+ + uaagmda in the cytosol. ijo1366_ECOLI_1156_UAGPT3, no gene assigned.
- H2O + Phosphoenolpyruvate + D-Erythrose4-phosphate => Phosphate + 2dda7p in the cytosol. ijo1366_ECOLI_727_DDPA, no gene assigned.
- 2dda7p => Phosphate + 3dhq in the cytosol. ijo1366_ECOLI_126_DHQS, no gene assigned.
- 3dhq => H2O + 3dhsk in the cytosol. ijo1366_ECOLI_183_DHQTi, no gene assigned.
- ADP + Phosphoenolpyruvate + H+ => ATP + Pyruvate in the cytosol. ijo1366_ECOLI_348_PYK, no gene assigned.
- CoA + Pyruvate => Acetyl-CoA + for in the cytosol. ijo1366_ECOLI_634_PFL, no gene assigned.
- Acetyl-CoA + acac => Acetate + aacoa in the cytosol. ijo1366_ECOLI_287_ACACCT, no gene assigned.
- ATP + CoA + Acetate => PPi + AMP + Acetyl-CoA in the cytosol. ijo1366_ECOLI_285_ACS, no gene assigned.
- NAD + CoA + Acetaldehyde <=> NADH + Acetyl-CoA + H+ in the cytosol. ijo1366_ECOLI_289_ACALD, no gene assigned.
- Acetyl-CoA + gam1p => CoA + H+ + acgam1p in the cytosol. ijo1366_ECOLI_296_G1PACT, no gene assigned.
- UTP + H+ + acgam1p => PPi + uacgam in the cytosol. ijo1366_ECOLI_314_UAGDP, no gene assigned.
- uacgam + 3hmrsACP <=> ACP + u3aga in the cytosol. ijo1366_ECOLI_206_UAGAAT, no gene assigned.
- ATP + ACP + ttdca => PPi + AMP + myrsACP in the cytosol. ijo1366_ECOLI_334_AACPS1, no gene assigned.
- H+ + Malonyl-acyl-carrierprotein- + myrsACP => CO2 + ACP + 3opalmACP in the cytosol. ijo1366_ECOLI_881_3OAS160, no gene assigned.
- ATP + ACP + hdca => PPi + AMP + palmACP in the cytosol. ijo1366_ECOLI_329_AACPS3, no gene assigned.
- Glycerol-3-phosphate + palmACP => 1-hexadecanoyl-sn-glycerol 3-phosphate + ACP in the cytosol. ijo1366_ECOLI_842_G3PAT160, no gene assigned.
- 1-hexadecanoyl-sn-glycerol 3-phosphate + palmACP => ACP + 1,2-dihexadecanoyl-sn-glycerol 3-phosphate in the cytosol. ijo1366_ECOLI_57_AGPAT160, no gene assigned.
- Malonyl-CoA + ACP <=> CoA + Malonyl-acyl-carrierprotein- in the cytosol. ijo1366_ECOLI_336_MCOATA, no gene assigned.
- H+ + Malonyl-acyl-carrierprotein- + Glutaryl-[acyl-carrier protein] methyl ester => CO2 + ACP + 3-Oxo-pimeloyl-[acyl-carrier protein] methyl ester in the cytosol. 3-Oxo-pimeloyl-[ACP] methyl ester synthase, no gene assigned.
- NADPH + H+ + 3-Oxo-pimeloyl-[acyl-carrier protein] methyl ester => NADP + 3-Hydroxypimeloyl-[acyl-carrier protein] methyl ester in the cytosol. 3-Oxo-pimeloyl-[ACP] methyl ester reductase, no gene assigned.
- 3-Hydroxypimeloyl-[acyl-carrier protein] methyl ester => H2O + Enoylpimeloyl-[acyl-carrier protein] methyl ester in the cytosol. 3-Oxo-pimeloyl-[ACP] methyl ester dehydratase, no gene assigned.
- NADPH + H+ + Enoylpimeloyl-[acyl-carrier protein] methyl ester => NADP + Pimeloyl-[acyl-carrier protein] methyl ester in the cytosol. Enoylpimeloyl-[ACP] methyl ester reductase, no gene assigned.
- H2O + Pimeloyl-[acyl-carrier protein] methyl ester => meoh + Pimeloyl-[acyl-carrier protein] in the cytosol. Pimeloyl-[ACP] methyl ester esterase, no gene assigned.
- L-Alanine + Pimeloyl-[acyl-carrier protein] => CO2 + ACP + 8aonn in the cytosol. 8-amino-7-oxononanoate synthase, no gene assigned.
- S-Adenosyl-L-methionine + 8aonn <=> dann + amob in the cytosol. ijo1366_ECOLI_281_AMAOTr, no gene assigned.
- ATP + CO2 + dann => ADP + Phosphate + 3 H+ + dtbt in the cytosol. ijo1366_ECOLI_453_DBTS, no gene assigned.
- S-Adenosyl-L-methionine + S + dtbt => L-Methionine + H+ + btn + dad-5 in the cytosol. ECOLI_395_BTS4, no gene assigned.
- H2O2 + L-Methionine => H2O + L-methionine-R-sulfoxide; C15998 in the cytosol. Methionine oxidation 2 (spontaneous), no gene assigned.
- L-Methionine <=> met-D in the cytosol. L-Methionine racemase, no gene assigned.
- H2O + ATP + L-Methionine => Phosphate + PPi + S-Adenosyl-L-methionine in the cytosol. ijo1366_ECOLI_526_METAT, no gene assigned.
- 2-Octaprenyl-3-methyl-5-hydroxy-6-methoxy-1,4-benzoquinol + S-Adenosyl-L-methionine => S-Adenosyl-homocysteine + H+ + QH2 in the cytosol. ijo1366_ECOLI_164_DMQMT, no gene assigned.
- S-Adenosyl-L-methionine + H+ => CO2 + ametam in the cytosol. ijo1366_ECOLI_396_ADMDC, no gene assigned.
- S-Adenosyl-L-methionine + Malonyl-CoA => S-Adenosyl-homocysteine + Malonyl-CoA methyl ester in the cytosol. Malonyl-CoA methyltransferase, no gene assigned.
- H+ + Malonyl-acyl-carrierprotein- + Malonyl-CoA methyl ester => CoA + CO2 + 3-Oxo-glutaryl-[acyl-carrier protein] methyl ester in the cytosol. 3-Oxo-glutaryl-[ACP] methyl ester synthase, no gene assigned.
- NADPH + H+ + 3-Oxo-glutaryl-[acyl-carrier protein] methyl ester => NADP + 3-Hydroxyglutaryl-[acyl-carrier protein] methyl ester in the cytosol. 3-Oxo-glutaryl-[ACP] methyl ester reductase, no gene assigned.
- 3-Hydroxyglutaryl-[acyl-carrier protein] methyl ester => H2O + Enoylglutaryl-[acyl-carrier protein] methyl ester in the cytosol. 3-Oxo-glutaryl-[ACP] methyl ester dehydratase, no gene assigned.
- NADPH + H+ + Enoylglutaryl-[acyl-carrier protein] methyl ester => NADP + Glutaryl-[acyl-carrier protein] methyl ester in the cytosol. Enoylglutaryl-[ACP] methyl ester reductase, no gene assigned.
- 2-Octaprenyl-6-methoxy-1,4-benzoquinol + S-Adenosyl-L-methionine => 2-Octaprenyl-3-methyl-6-methoxy- 1,4-benzoquinol + S-Adenosyl-homocysteine + H+ in the cytosol. ijo1366_ECOLI_163_OMBZLM, no gene assigned.
- 2-Octaprenyl-3-methyl-6-methoxy- 1,4-benzoquinol + 0.5 O2 => 2-Octaprenyl-3-methyl-5-hydroxy-6-methoxy-1,4-benzoquinol in the cytosol. ijo1366_ECOLI_165_OMMBLHX, no gene assigned.
- 2-Octaprenyl-3-methyl-6-methoxy- 1,4-benzoquinol + 3 H2O + 2 ATP + NAD => 2-Octaprenyl-3-methyl-5-hydroxy-6-methoxy-1,4-benzoquinol + NADH + 2 ADP + 2 Phosphate + 3 H+ in the cytosol. ijo1366_ECOLI_166_OMMBLHX3, no gene assigned.
- [4Fe-4S] iron-sulfur cluster + NAD + 2 S-Adenosyl-L-methionine + H+ + Octanoate (protein bound) => [2Fe-2S] iron-sulfur cluster + NADH + 2 Fe2+ + 2 L-Methionine + 2 dad-5 + Lipoate (protein bound) in the cytosol. Lipoate synthase, no gene assigned.
- 2 Fe2+ + fadh2 + 2 IscS with bound sulfur + IscU with bound [2Fe-2S] cluster => FAD + 6 H+ + 2 IscS sulfur acceptor protein + IscU with two bound [2Fe-2S] clusters in the cytosol. ISC [2Fe-2S] Synthesis II, no gene assigned.
- 2 H+ + fadh2 + IscU with two bound [2Fe-2S] clusters => FAD + IscU with bound [4Fe-4S] cluster in the cytosol. ISC [4Fe-4S] Reduction, no gene assigned.
- 4 H+ + IscU with bound [4Fe-4S] cluster => [4Fe-4S] iron-sulfur cluster + IscU scaffold protein in the cytosol. ISC [4Fe-4S] Transfer, no gene assigned.
- H2O + dad-5 => 5'-deoxyribose + Adenine in the cytosol. ijo1366_ECOLI_663_5DOAN, no gene assigned.
- Phosphate + dad-2 <=> Adenine + deoxyribose-1-phosphate in the cytosol. ijo1366_ECOLI_662_PUNP2, no gene assigned.
- Phosphate + Deoxyguanosine <=> gua + deoxyribose-1-phosphate in the cytosol. ijo1366_ECOLI_683_PUNP4, no gene assigned.
- H2O + H+ + gua => xan + NH3 in the cytosol. ijo1366_ECOLI_868_GUAD, no gene assigned.
- Phosphate + xtsn <=> xan + r1p in the cytosol. ijo1366_ECOLI_1123_PUNP7, no gene assigned.
- H+ + Malonyl-acyl-carrierprotein- + Hexanoyl-ACP => CO2 + ACP + 3-oxooctanoyl-acp in the cytosol. ijo1366_ECOLI_874_3OAS80, no gene assigned.
- NADPH + H+ + 3-oxooctanoyl-acp <=> NADP + 3hoctACP in the cytosol. ijo1366_ECOLI_235_3OAR80, no gene assigned.
- 3hoctACP => H2O + toct2eACP in the cytosol. ijo1366_ECOLI_210_3HAD80, no gene assigned.
- NADPH + H+ + toct2eACP => NADP + ocACP in the cytosol. ijo1366_ECOLI_916_EAR80y, no gene assigned.
- H+ + Malonyl-acyl-carrierprotein- + ocACP => CO2 + ACP + 3-oxodecanoyl-acp in the cytosol. ijo1366_ECOLI_882_3OAS100, no gene assigned.
- NADPH + H+ + 3-oxodecanoyl-acp <=> NADP + (R)-3-Hydroxydecanoyl-[acyl-carrier protein] in the cytosol. ijo1366_ECOLI_229_3OAR100, no gene assigned.
- (R)-3-Hydroxydecanoyl-[acyl-carrier protein] => H2O + tdec2eACP in the cytosol. ijo1366_ECOLI_198_3HAD100, no gene assigned.
- tdec2eACP <=> Cis-dec-3-enoyl-[acyl-carrier protein] (n-C10:1) in the cytosol. ijo1366_ECOLI_1151_T2DECAI, no gene assigned.
- H+ + Malonyl-acyl-carrierprotein- + Cis-dec-3-enoyl-[acyl-carrier protein] (n-C10:1) => 3-oxo-cis-dodec-5-enoyl-[acyl-carrier protein] + CO2 + ACP in the cytosol. ijo1366_ECOLI_590_3OAS121, no gene assigned.
- 3-oxo-cis-dodec-5-enoyl-[acyl-carrier protein] + NADPH + H+ => (R)-3-hydroxy-cis-dodec-5-enoyl-[acyl-carrier protein] + NADP in the cytosol. ijo1366_ECOLI_222_3OAR121, no gene assigned.
- (R)-3-hydroxy-cis-dodec-5-enoyl-[acyl-carrier protein] => H2O + Trans-3-cis-5-dodecenoyl-[acyl-carrier protein] in the cytosol. ijo1366_ECOLI_188_3HAD121, no gene assigned.
- NADH + H+ + Trans-3-cis-5-dodecenoyl-[acyl-carrier protein] => NAD + Cis-dodec-5-enoyl-[acyl-carrier protein] (n-C12:1) in the cytosol. ijo1366_ECOLI_896_EAR121x, no gene assigned.
- H+ + Malonyl-acyl-carrierprotein- + Cis-dodec-5-enoyl-[acyl-carrier protein] (n-C12:1) => 3-oxo-cis-myristol-7-eoyl-[acyl-carrier protein] + CO2 + ACP in the cytosol. ijo1366_ECOLI_589_3OAS141, no gene assigned.
- 3-oxo-cis-myristol-7-eoyl-[acyl-carrier protein] + NADPH + H+ => (R)-3-hydroxy-cis-myristol-7-eoyl-[acyl-carrier protein] + NADP in the cytosol. ijo1366_ECOLI_223_3OAR141, no gene assigned.
- (R)-3-hydroxy-cis-myristol-7-eoyl-[acyl-carrier protein] => H2O + Trans-3-cis-7-myristoleoyl-[acyl-carrier protein] in the cytosol. ijo1366_ECOLI_190_3HAD141, no gene assigned.
- NADPH + H+ + Trans-3-cis-7-myristoleoyl-[acyl-carrier protein] => NADP + Cis-tetradec-7-enoyl-[acyl-carrier protein] (n-C14:1) in the cytosol. ijo1366_ECOLI_910_EAR141y, no gene assigned.
- H+ + Malonyl-acyl-carrierprotein- + Cis-tetradec-7-enoyl-[acyl-carrier protein] (n-C14:1) => 3-oxo-cis-palm-9-eoyl-[acyl-carrier protein] + CO2 + ACP in the cytosol. ijo1366_ECOLI_884_3OAS161, no gene assigned.
- 3-oxo-cis-palm-9-eoyl-[acyl-carrier protein] + NADPH + H+ => (R)-3-hydroxy-cis-palm-9-eoyl-[acyl-carrier protein] + NADP in the cytosol. ijo1366_ECOLI_224_3OAR161, no gene assigned.
- (R)-3-hydroxy-cis-palm-9-eoyl-[acyl-carrier protein] => H2O + Trans-3-cis-9-palmitoleoyl-[acyl-carrier protein] in the cytosol. ijo1366_ECOLI_191_3HAD161, no gene assigned.
- NADH + H+ + Trans-3-cis-9-palmitoleoyl-[acyl-carrier protein] => NAD + Cis-hexadec-9-enoyl-[acyl-carrier protein] (n-C16:1) in the cytosol. ijo1366_ECOLI_898_EAR161x, no gene assigned.
- Glycerol-3-phosphate + Cis-hexadec-9-enoyl-[acyl-carrier protein] (n-C16:1) => 1-hexadec-9-enoyl-sn-glycerol 3-phosphate + ACP in the cytosol. ijo1366_ECOLI_836_G3PAT161, no gene assigned.
- 1-hexadec-9-enoyl-sn-glycerol 3-phosphate + Cis-hexadec-9-enoyl-[acyl-carrier protein] (n-C16:1) => ACP + 1,2-dihexadec-9-enoyl-sn-glycerol 3-phosphate in the cytosol. ijo1366_ECOLI_56_AGPAT161, no gene assigned.
- CTP + H+ + 1,2-dihexadec-9-enoyl-sn-glycerol 3-phosphate => PPi + CDP-1,2-dihexadec-9-enoylglycerol in the cytosol. ijo1366_ECOLI_645_DASYN161, no gene assigned.
- L-Serine + CDP-1,2-dihexadec-9-enoylglycerol => CMP + H+ + Phosphatidylserine (dihexadec-9-enoyl, n-C16:1) in the cytosol. ijo1366_ECOLI_598_PSSA161, no gene assigned.
- H+ + Phosphatidylserine (dihexadec-9-enoyl, n-C16:1) => CO2 + Phosphatidylethanolamine (dihexadec-9enoyl, n-C16:1) in the cytosol. ijo1366_ECOLI_929_PSD161, no gene assigned.
- H2O + Cis-hexadec-9-enoyl-[acyl-carrier protein] (n-C16:1) => H+ + ACP + Hexadecenoate (n-C16:1) in the cytosol. ijo1366_ECOLI_936_FA161ACPHi, no gene assigned.
- NADH + H+ + tdec2eACP => NAD + Decanoyl-ACP in the cytosol. ijo1366_ECOLI_900_EAR100x, no gene assigned.
- H+ + Malonyl-acyl-carrierprotein- + Decanoyl-ACP => CO2 + ACP + 3oddecACP in the cytosol. ijo1366_ECOLI_667_3OAS120, no gene assigned.
- NADPH + H+ + 3oddecACP <=> NADP + 3hddecACP in the cytosol. ijo1366_ECOLI_228_3OAR120, no gene assigned.
- 3hddecACP => H2O + tddec2eACP in the cytosol. ijo1366_ECOLI_197_3HAD120, no gene assigned.
- NADPH + H+ + tddec2eACP => NADP + ddcaACP in the cytosol. ijo1366_ECOLI_912_EAR120y, no gene assigned.
- H+ + Malonyl-acyl-carrierprotein- + ddcaACP => CO2 + ACP + 3omrsACP in the cytosol. ijo1366_ECOLI_677_3OAS140, no gene assigned.
- NADPH + H+ + 3omrsACP <=> NADP + 3hmrsACP in the cytosol. ijo1366_ECOLI_233_3OAR140, no gene assigned.
- 3hmrsACP + u3hga => H+ + ACP + u23ga in the cytosol. ijo1366_ECOLI_205_U23GAAT, no gene assigned.
- u23ga + lipidX => udp + H+ + lipidAds in the cytosol. ijo1366_ECOLI_1074_LPADSS, no gene assigned.
- ATP + lipidAds => ADP + H+ + 2,3,2'3'-Tetrakis(beta-hydroxymyristoyl)-D-glucosaminyl-1,6-beta-D-glucosamine 1,4'-bisphosphate in the cytosol. ijo1366_ECOLI_537_TDSK, no gene assigned.
- ckdo + 2,3,2'3'-Tetrakis(beta-hydroxymyristoyl)-D-glucosaminyl-1,6-beta-D-glucosamine 1,4'-bisphosphate => CMP + H+ + kdolipid4 in the cytosol. ijo1366_ECOLI_627_MOAT, no gene assigned.
- kdolipid4 + ckdo => CMP + H+ + kdo2lipid4 in the cytosol. ijo1366_ECOLI_626_MOAT2, no gene assigned.
- H2O + u23ga => 2 H+ + ump + lipidX in the cytosol. ijo1366_ECOLI_1029_USHD, no gene assigned.
- 3hmrsACP => H2O + tmrs2eACP in the cytosol. ijo1366_ECOLI_204_3HAD140, no gene assigned.
- NADPH + H+ + tmrs2eACP => NADP + myrsACP in the cytosol. ijo1366_ECOLI_915_EAR140y, no gene assigned.
- 1-tetradecanoyl-sn-glycerol 3-phosphate + myrsACP => ACP + 1,2-ditetradecanoyl-sn-glycerol 3-phosphate in the cytosol. ijo1366_ECOLI_63_AGPAT140, no gene assigned.
- CTP + H+ + 1,2-ditetradecanoyl-sn-glycerol 3-phosphate => PPi + CDP-1,2-ditetradecanoylglycerol in the cytosol. ijo1366_ECOLI_642_DASYN140, no gene assigned.
- Acetyl-CoA + H+ + Malonyl-acyl-carrierprotein- => CoA + CO2 + actACP in the cytosol. ijo1366_ECOLI_301_KAS15, no gene assigned.
- NADPH + H+ + actACP <=> NADP + 3haACP in the cytosol. ijo1366_ECOLI_338_3OAR40, no gene assigned.
- 3haACP => H2O + but2eACP in the cytosol. ijo1366_ECOLI_185_3HAD40, no gene assigned.
- NADH + H+ + but2eACP => NAD + Butyryl-ACP in the cytosol. ijo1366_ECOLI_583_EAR40x, no gene assigned.
- H+ + Malonyl-acyl-carrierprotein- + Butyryl-ACP => CO2 + ACP + 3-Oxohexanoyl-[acp] in the cytosol. ijo1366_ECOLI_585_3OAS60, no gene assigned.
- NADPH + H+ + 3-Oxohexanoyl-[acp] <=> NADP + 3hhexACP in the cytosol. ijo1366_ECOLI_232_3OAR60, no gene assigned.
- 3hhexACP => H2O + thex2eACP in the cytosol. ijo1366_ECOLI_203_3HAD60, no gene assigned.
- NADPH + H+ + thex2eACP => NADP + Hexanoyl-ACP in the cytosol. ijo1366_ECOLI_914_EAR60y, no gene assigned.
- NADPH + H+ + but2eACP => NADP + Butyryl-ACP in the cytosol. ijo1366_ECOLI_584_EAR40y, no gene assigned.
- CTP + H+ + 1,2-dihexadecanoyl-sn-glycerol 3-phosphate => PPi + CDP-1,2-dihexadecanoylglycerol in the cytosol. ijo1366_ECOLI_644_DASYN160, no gene assigned.
- Glycerol-3-phosphate + CDP-1,2-dihexadecanoylglycerol => CMP + H+ + Phosphatidylglycerophosphate (dihexadecanoyl, n-C16:0) in the cytosol. ijo1366_ECOLI_599_PGSA160, no gene assigned.
- L-Serine + CDP-1,2-dihexadecanoylglycerol => CMP + H+ + Phosphatidylserine (dihexadecanoyl, n-C16:0) in the cytosol. ijo1366_ECOLI_601_PSSA160, no gene assigned.
- H+ + Phosphatidylserine (dihexadecanoyl, n-C16:0) => CO2 + Phosphatidylethanolamine (dihexadecanoyl, n-C16:0) in the cytosol. ijo1366_ECOLI_928_PSD160, no gene assigned.
- NADPH + H+ + 3opalmACP <=> NADP + 3hpalmACP in the cytosol. ijo1366_ECOLI_238_3OAR160, no gene assigned.
- 3hpalmACP => H2O + tpalm2eACP in the cytosol. ijo1366_ECOLI_213_3HAD160, no gene assigned.
- NADH + H+ + tpalm2eACP => NAD + palmACP in the cytosol. ijo1366_ECOLI_905_EAR160x, no gene assigned.
- H2O + u3aga => Acetate + u3hga in the cytosol. ijo1366_ECOLI_1030_UHGADA, no gene assigned.
- uacgam + Undecaprenylphosphate => ump + Undecaprenyl diphospho N-acetyl-glucosamine in the cytosol. ijo1366_ECOLI_1157_ACGAMT, no gene assigned.
- uacgam <=> uacmam in the cytosol. ijo1366_ECOLI_1158_UAG2E, no gene assigned.
- H2O + Acetyl-CoA + Oxaloacetate => CoA + H+ + Citrate in the cytosol. ijo1366_ECOLI_302_CS, no gene assigned.
- Citrate <=> icit in the cytosol. citrate hydro-lyase, no gene assigned.
- Acetyl-CoA + hxcoa <=> CoA + 3oocoa in the cytosol. Acetyl-CoA C-acyltransferase (hexanoyl-CoA) (r), no gene assigned.
- CoA + 3oocoa => Acetyl-CoA + hxcoa in the cytosol. ECOLI_234_KAT3, no gene assigned.
- ATP + Acetyl-CoA + hco3 => ADP + Phosphate + H+ + Malonyl-CoA in the cytosol. ijo1366_ECOLI_293_ACCOAC, no gene assigned.
- 2 NADPH + 2 H+ + Malonyl-CoA + stcoa <=> H2O + 2 NADP + CoA + CO2 + Icosanoyl-CoA in the cytosol. Stearoyl-CoA:malonyl-CoA C-acyltransferase (decarboxylating,, no gene assigned.
- Acetyl-CoA + acnam <=> CoA + N-Acetyl-4-O-acetylneuraminate in the cytosol. Acetyl-CoA:N-acetylneuraminate 4-O-acetyltransferase, no gene assigned.
- Acetyl-CoA + but => Acetate + btcoa in the cytosol. ijo1366_ECOLI_294_BUTCT, no gene assigned.
- Acetyl-CoA + Spermidine => CoA + H+ + n8aspmd in the cytosol. ijo1366_ECOLI_308_SPMDAT2, no gene assigned.
- H2O + Acetyl-CoA + 3mob => CoA + H+ + 3c3hmp in the cytosol. ijo1366_ECOLI_219_IPPS, no gene assigned.
- H2O + 2ippm <=> 3c3hmp in the cytosol. ijo1366_ECOLI_150_IPPMIb, no gene assigned.
- Acetyl-CoA + acnam <=> CoA + N-Acetyl-9-O-acetylneuraminate in the cytosol. Acetyl-CoA:N-acetylneuraminate 9-O-acetyltransferase, no gene assigned.
- Phosphate + Acetyl-CoA <=> CoA + actp in the cytosol. ijo1366_ECOLI_305_PTAr, no gene assigned.
- 2 Acetyl-CoA <=> CoA + aacoa in the cytosol. ijo1366_ECOLI_4_ACACT1r, no gene assigned.
- Acetyl-CoA + occoa <=> CoA + 3odcoa in the cytosol. Acetyl-CoA C-acyltransferase (octanoyl-CoA) (r), no gene assigned.
- H2O + hxcoa => CoA + H+ + hxa in the cytosol. ijo1366_ECOLI_942_FACOAE60, no gene assigned.
- Pyruvate + H+ + 2-Oxobutyrate => CO2 + 2ahbut in the cytosol. ijo1366_ECOLI_159_ACHBS, no gene assigned.
- NADPH + H+ + 2ahbut <=> NADP + 23dhmp in the cytosol. ijo1366_ECOLI_123_KARA2, no gene assigned.
- 23dhmp => H2O + 3mop in the cytosol. ijo1366_ECOLI_71_DHAD2, no gene assigned.
- L-Valine + 3mop <=> 3mob + L-Isoleucine in the cytosol. Valine:(S)-3-methyl-2-oxopentanoate aminotransferase, no gene assigned.
- L-Alanine + 3mob => Pyruvate + L-Valine in the cytosol. ECOLI_220_VPAMT, no gene assigned.
- Pyruvate + H+ + DL-Glyceraldehyde 3-phosphate => CO2 + dxyl5p in the cytosol. ijo1366_ECOLI_776_DXPS, no gene assigned.
- NADPH + H+ + dxyl5p => NADP + 2me4p in the cytosol. ijo1366_ECOLI_724_DXPRIi, no gene assigned.
- CTP + H+ + 2me4p => PPi + 4c2me in the cytosol. ijo1366_ECOLI_156_MEPCT, no gene assigned.
- ATP + 4c2me => 2-phospho-4-(cytidine 5'-diphospho)-2-C-methyl-D-erythritol + ADP + H+ in the cytosol. ijo1366_ECOLI_252_CDPMEK, no gene assigned.
- 2-phospho-4-(cytidine 5'-diphospho)-2-C-methyl-D-erythritol => CMP + 2mecdp in the cytosol. ijo1366_ECOLI_171_MECDPS, no gene assigned.
- H+ + 2 flxr + 2mecdp => H2O + 2 flxso + h2mb4p in the cytosol. 2C-methyl-D-erythritol 2,4 cyclodiphosphate dehydratase, no gene assigned.
- NADPH + H+ + flxso => NADP + flxr in the cytosol. ECOLI_758_FLDR, no gene assigned.
- ATP + flxr => H2O + dATP + flxso in the cytosol. ECOLI_485_RNTR1c, no gene assigned.
- dATP + sbt-D <=> dadp + sbt6p in the cytosol. dATP:D-hexose 6-phosphotransferase, no gene assigned.
- NAD + sbt6p <=> NADH + H+ + D-fructose-6-phosphate in the cytosol. ijo1366_ECOLI_1103_SBTPD, no gene assigned.
- H2O + D-fructose-6-phosphate => Phosphate + fru in the cytosol. ijo1366_ECOLI_735_F6PP, no gene assigned.
- ATP + fru => ADP + H+ + D-fructose-6-phosphate in the cytosol. ijo1366_ECOLI_489_HEX7, no gene assigned.
- D-fructose-6-phosphate <=> dha + DL-Glyceraldehyde 3-phosphate in the cytosol. ijo1366_ECOLI_736_F6PA, no gene assigned.
- C00281 + DL-Glyceraldehyde 3-phosphate <=> D-fructose-6-phosphate + D-Erythrose4-phosphate in the cytosol. ECOLI_778_TALA, no gene assigned.
- NAD + mnl1p <=> NADH + H+ + D-fructose-6-phosphate in the cytosol. ijo1366_ECOLI_1098_M1PD, no gene assigned.
- D-Xylulose5-phosphate + D-Erythrose4-phosphate <=> D-fructose-6-phosphate + DL-Glyceraldehyde 3-phosphate in the cytosol. ijo1366_ECOLI_728_TKT2, no gene assigned.
- L-Glutamine + D-fructose-6-phosphate => L-Glutamate + gam6p in the cytosol. ijo1366_ECOLI_734_GF6PTA, no gene assigned.
- L-Glutamate + dtdp4d6dg => 2-Oxoglutarate + dtdp4addg in the cytosol. ijo1366_ECOLI_713_TDPAGTA, no gene assigned.
- gam1p <=> gam6p in the cytosol. ijo1366_ECOLI_795_PGAMT, no gene assigned.
- Glycerone-phosphate <=> DL-Glyceraldehyde 3-phosphate in the cytosol. ijo1366_ECOLI_689_TPI, no gene assigned.
- D-Tagatose 1,6-biphosphate <=> Glycerone-phosphate + DL-Glyceraldehyde 3-phosphate in the cytosol. ijo1366_ECOLI_1149_TGBPA, no gene assigned.
- Glycerone-phosphate + iasp => 2 H2O + Phosphate + quln in the cytosol. ijo1366_ECOLI_688_QULNS, no gene assigned.
- 2 H+ + PRPP + quln => CO2 + PPi + Nicotinate ribonucleotide in the cytosol. ijo1366_ECOLI_33_NNDPR, no gene assigned.
- ATP + H+ + Nicotinate ribonucleotide <=> PPi + dnad in the cytosol. ijo1366_ECOLI_519_NNATr, no gene assigned.
- ATP + dnad + NH3 => NAD + PPi + AMP + H+ in the cytosol. ijo1366_ECOLI_472_NADS1, no gene assigned.
- H2O + NAD + D-Erythrose4-phosphate <=> NADH + 2 H+ + 4per in the cytosol. ijo1366_ECOLI_726_E4PD, no gene assigned.
- NAD + 4per <=> NADH + H+ + ohpb in the cytosol. ijo1366_ECOLI_258_PERD, no gene assigned.
- CTP + flxr => H2O + dCTP + flxso in the cytosol. ECOLI_640_RNTR3c, no gene assigned.
- ATP + 2 H+ + 2 flxr => H2O + dATP + 2 flxso in the cytosol. Ribonucleoside-triphosphate reductase (ATP) (flavodoxin), no gene assigned.
- GTP + 2 H+ + 2 flxr => H2O + dGTP + 2 flxso in the cytosol. Ribonucleoside-triphosphate reductase (GTP) (flavodoxin), no gene assigned.
- NADH + H+ + h2mb4p => H2O + NAD + ipdp in the cytosol. ijo1366_ECOLI_872_IPDPS, no gene assigned.
- 8 ipdp + Farnesyldiphosphate => 8 PPi + C03543 in the cytosol. ECOLI_768_UDCPDPS, no gene assigned.
- 5 ipdp + Farnesyldiphosphate => 5 PPi + octdp in the cytosol. ijo1366_ECOLI_767_OCTDPS, no gene assigned.
- 4hbz + octdp => PPi + 3ophb in the cytosol. ijo1366_ECOLI_255_HBZOPT, no gene assigned.
- H+ + 3ophb => CO2 + 2-Octaprenylphenol in the cytosol. ijo1366_ECOLI_239_OPHBDC, no gene assigned.
- ipdp + ditrans,hexacis-Nonaprenyl diphosphate <=> PPi + all trans Decaprenyl diphosphate in the cytosol. ditrans,hexacis-nonaprenyl-diphosphate:isopentenyl-diphosphatenonaprenylcistransferase, no gene assigned.
- ipdp + dmpp => PPi + Geranyldiphosphate in the cytosol. ijo1366_ECOLI_707_DMATT, no gene assigned.
- ipdp + Geranyldiphosphate => PPi + Farnesyldiphosphate in the cytosol. ijo1366_ECOLI_853_GRTT, no gene assigned.
- 8 ipdp + Farnesyldiphosphate => 8 PPi + udcpdp in the cytosol. Undecaprenyl diphosphate synthase, no gene assigned.
- H2O + udcpdp => Phosphate + H+ + Undecaprenylphosphate in the cytosol. Undecaprenyl-diphosphatase, no gene assigned.
- ipdp <=> dmpp in the cytosol. ijo1366_ECOLI_1061_IPDDI, no gene assigned.
- ipdp + all-trans-Hexaprenyl diphosphate => PPi + all-trans-Heptaprenyl diphosphate in the cytosol. trans-hexaprenyltranstransferase, no gene assigned.
- ipdp + ditrans,tetracis-Heptaprenyl diphosphate <=> PPi + ditrans,pentacis-Octaprenyl diphosphate in the cytosol. ditrans,tetracis-heptaprenyl-diphosphate:isopentenyl-diphosphateheptaprenylcistransferase, no gene assigned.
- ATP + L-Tyrosine + L-Cysteine + dxyl5p => 4hba + H2O + CO2 + PPi + AMP + L-Alanine + H+ + 4mpetz in the cytosol. ECOLI_462_THZPSN, no gene assigned.
- H+ + 4mpetz + 2mahmp => PPi + thmmp in the cytosol. ijo1366_ECOLI_152_TMPPP, no gene assigned.
- ATP + thmmp => ADP + TPP in the cytosol. ijo1366_ECOLI_564_TMPK, no gene assigned.
- Pyruvate + 2-Hydroxyethyl-ThPP => TPP + alac-S in the cytosol. (S)-2-Acetolactate pyruvate-lyase (carboxylating), no gene assigned.
- NAD + lac-D <=> NADH + Pyruvate + H+ in the cytosol. ijo1366_ECOLI_1064_LDH_D, no gene assigned.
- KDO <=> Pyruvate + D-Arabinose in the cytosol. 3-Deoxy-D-manno-octulosonate D-arabinose-lyase, no gene assigned.
- H2O + 3mob + 5-10-Methylenetetrahydrofolate => Tetrahydrofolate + 2dhp in the cytosol. ijo1366_ECOLI_221_MOHMT, no gene assigned.
- NADPH + H+ + 2dhp => NADP + pant-R in the cytosol. ijo1366_ECOLI_136_DPR, no gene assigned.
- ATP + ala-B + pant-R => PPi + AMP + H+ + pnto-R in the cytosol. ijo1366_ECOLI_378_PANTS, no gene assigned.
- ATP + pnto-R => ADP + H+ + 4-phosphopantothenate in the cytosol. ijo1366_ECOLI_545_PNTK, no gene assigned.
- H2O + Phosphoenolpyruvate + ara5p => Phosphate + kdo8p in the cytosol. ijo1366_ECOLI_419_KDOPS, no gene assigned.
- H2O + kdo8p => Phosphate + KDO in the cytosol. ijo1366_ECOLI_950_KDOPP, no gene assigned.
- CTP + KDO => PPi + ckdo in the cytosol. ijo1366_ECOLI_650_KDOCT2, no gene assigned.
- ckdo + Phospho-heptosyl-phospho-heptosyl-heptosyl-kdo2-lipidA => CMP + H+ + Kdo-phospho-heptosyl-phospho-heptosyl-heptosyl-kdo2-lipidA in the cytosol. ijo1366_ECOLI_628_MOAT3C, no gene assigned.
- Phosphoenolpyruvate + skm5p <=> Phosphate + 3psme in the cytosol. ijo1366_ECOLI_1118_PSCVT, no gene assigned.
- 3psme => Phosphate + chor in the cytosol. ijo1366_ECOLI_244_CHORS, no gene assigned.
- chor <=> ichor in the cytosol. ijo1366_ECOLI_622_ICHORS, no gene assigned.
- chor => Pyruvate + 4hbz in the cytosol. ijo1366_ECOLI_617_CHRPL, no gene assigned.
- chor => pphn in the cytosol. ijo1366_ECOLI_619_CHORM, no gene assigned.
- 2pg <=> H2O + Phosphoenolpyruvate in the cytosol. ijo1366_ECOLI_173_ENO, no gene assigned.
- ATP + CMP <=> ADP + cdp in the cytosol. ijo1366_ECOLI_452_CYTK1, no gene assigned.
- ATP + 2 D-Alanine <=> ADP + Phosphate + H+ + alaala in the cytosol. ijo1366_ECOLI_5_ALAALAr, no gene assigned.
- NADH + IscS with bound sulfur + MoaD Protein with bound AMP => NAD + AMP + IscS sulfur acceptor protein + MoaD Protein with thiocarboxylate in the cytosol. MoaD sulfuration (nadh, assumed), no gene assigned.
- Cyclic pyranopterin monophosphate; C18239 + cu2 + 2 MoaD Protein with thiocarboxylate => 5 H+ + 2 MoaD Protein with carboxylate + Molybdopterin; C05924 in the cytosol. Molybdopterin synthase, no gene assigned.
- ATP + H+ + MoaD Protein with carboxylate => PPi + MoaD Protein with bound AMP in the cytosol. Molybdopterin synthase sulfurylase, no gene assigned.